Cardiolipin Biosynthesis CL(16:0/16:1(9Z)/22:5(4Z,7Z,10Z,13Z,16Z)/18:4(6Z,9Z,12Z,15Z)) (SMP0664271)

Organism: Rattus norvegicus
Category: Metabolite Pathway / Metabolic
Propagated by homology from S

Summary:
Cardiolipin (CL) is an important component of the inner mitochondrial membrane where it constitutes about 20% of the total lipid composition. It is essential for the optimal function of numerous enzymes that are involved in mitochondrial energy metabolism (Wikipedia). Cardiolipin biosynthesis occurs mainly in the mitochondria, but there also exists an alternative synthesis route for CDP-diacylglycerol that takes place in the endoplasmic reticulum. This second route may supplement this pathway. All membrane-localized enzymes are coloured dark green in the image. First, dihydroxyacetone phosphate (or glycerone phosphate) from glycolysis is used by the cytosolic enzyme glycerol-3-phosphate dehydrogenase [NAD(+)] to synthesize sn-glycerol 3-phosphate. Second, the mitochondrial outer membrane enzyme glycerol-3-phosphate acyltransferase esterifies an acyl-group to the sn-1 position of sn-glycerol 3-phosphate to form 1-acyl-sn-glycerol 3-phosphate (lysophosphatidic acid or LPA). Third, the enzyme 1-acyl-sn-glycerol-3-phosphate acyltransferase converts LPA into phosphatidic acid (PA or 1,2-diacyl-sn-glycerol 3-phosphate) by esterifying an acyl-group to the sn-2 position of the glycerol backbone. PA is then transferred to the inner mitochondrial membrane to continue cardiolipin synthesis. Fourth, magnesium-dependent phosphatidate cytidylyltransferase catalyzes the conversion of PA into CDP-diacylglycerol. Fifth, CDP-diacylglycerol--glycerol-3-phosphate 3-phosphatidyltransferase synthesizes phosphatidylglycerophosphate (PGP). Sixth, phosphatidylglycerophosphatase and protein-tyrosine phosphatase dephosphorylates PGP to form phosphatidylglycerol (PG). Last, cardiolipin synthase catalyzes the synthesis of cardiolipin by transferring a phosphatidyl group from a second CDP-diacylglycerol to PG. It requires a divalent metal cation cofactor.

References:
PMID 15057822, PMID 22673903, PMID 15489334, PMID 15632090